Path2Models BMID000000141228: Lipoic acid metabolism
Organism: Staphylococcus aureus (strain MSSA476)
4 reactions and 4 genes.
The model assigns no subsystems; reactions are grouped by the KEGG pathway of their KEGG reaction, so a group may be only a fragment of its pathway. Arrows are two-way because the pipeline did not curate directions.

- 2 5'-deoxyadenosine + 2 L-methionine zwitterion + Lipoyl-[acp] ⇌ 2 S-adenosyl-L-methionine + 2 a sulfur acceptor + octanoyl-[acyl-carrier protein] in the intracellular. octanoyl-[acp]:sulfur sulfurtransferase (EC 2.8.1.8), encoded by SAS0795.
- 2 5'-deoxyadenosine + 2 L-methionine zwitterion + a [lipoyl-carrier protein] N6-lipoyl-L-lysine ⇌ 2 S-adenosyl-L-methionine + Protein N6-(octanoyl)lysine + 2 a sulfur acceptor in the intracellular. protein N6-(octanoyl)lysine:sulfur sulfurtransferase (EC 2.8.1.8), encoded by SAS0795.
- AMP + a [lipoyl-carrier protein] N6-lipoyl-L-lysine ⇌ lipoyl-AMP(1-) + apoprotein in the intracellular. R07771 (EC 2.7.7.63), encoded by SAS0304 or SAS0960 or SAS1471.
- H(+) + lipoate + ATP ⇌ diphosphate(3-) + lipoyl-AMP(1-) in the intracellular. ATP:lipoate adenylyltransferase (EC 2.7.7.63), encoded by SAS0304 or SAS0960 or SAS1471.